One subsystem of blankName (saracardoso/Metabolic_Models), a genome-scale metabolic model of Homo sapiens: 47 reactions and 53 genes.

1. MAR04111, EC 1.1.1.42
   H+ + oxalosuccinate -> AKG + CO2  (cytosol)
   Genes: IDH1 or IDH2
   Evidence: PMID 16489927, 9866202

2. MAR04112, EC 1.1.1.42
   H+ + oxalosuccinate -> AKG + CO2  (mitochondria)
   Genes: IDH1 or IDH2
   Evidence: PMID 16489927, 9866202

3. MAR04209, EC 1.2.4.2
   AKG + H+ + thiamin-PP -> 3-carboxy-1-hydroxypropyl-ThPP + CO2  (mitochondria)
   Genes: OGDH or DHTKD1 or OGDHL
   Evidence: PMID 10676873, 3207422

4. MAR06413, EC 1.2.4.2
   3-carboxy-1-hydroxypropyl-ThPP + lipoamide -> S-succinyldihydrolipoamide + thiamin-PP  (mitochondria)
   Genes: OGDH or DHTKD1 or OGDHL
   Evidence: PMID 10676873

5. MAR06414, EC 2.3.1.61
   CoA + S-succinyldihydrolipoamide <-> dihydrolipoamide + succinyl-CoA  (mitochondria)
   Genes: DLST
   Evidence: PMID 8076640, 9620315

6. MAR03787, EC 2.8.3.5
   acetoacetate + succinyl-CoA -> acetoacetyl-CoA + succinate  (mitochondria)
   Genes: OXCT1 or OXCT2
   Evidence: PMID 8751852

7. MAR04147, EC 6.2.1.4
   CoA + GTP + succinate <-> GDP + Pi + succinyl-CoA  (mitochondria)
   Genes: (SUCLG1 and SUCLG2) or (SUCLA2 and SUCLG1)
   Evidence: PMID 2943604, 3422742, 3956747, 9765291

8. MAR04152, EC 6.2.1.5
   ADP + Pi + succinyl-CoA <-> ATP + CoA + succinate  (mitochondria)
   Genes: (SUCLG1 and SUCLG2) or (SUCLA2 and SUCLG1)
   Evidence: PMID 2943604, 3956747, 9765291

9. MAR04652, EC 1.3.5.1
   fumarate + ubiquinol <-> succinate + ubiquinone  (mitochondria)
   Genes: SDHA and SDHB and SDHC and SDHD
   Evidence: PMID 2843227

10. MAR08743, EC 1.3.5.1
   FADH2 + fumarate <-> FAD + succinate  (mitochondria)
   Genes: SDHA and SDHB and SDHC and SDHD

11. MAR05297, EC 1.2.4.2
   AKG + CoA + NAD+ -> CO2 + NADH + succinyl-CoA  (mitochondria)
   Genes: DLD and OGDH and DLST
   Evidence: PMID 18004749, 18206986, 3207422

12. MAR06411, EC 1.2.4.2
   AKG + H+ + lipoamide -> CO2 + S-succinyldihydrolipoamide  (mitochondria)
   Genes: OGDH or DHTKD1 or OGDHL
   Evidence: PMID 10676873

13. MAR04113, EC 1.1.1.42
   H+ + oxalosuccinate -> AKG + CO2  (peroxisome)
   Genes: IDH1 or IDH2
   Evidence: PMID 16489927, 9866202

14. MAR04149, EC 2.3.3.8
   ATP + citrate + CoA -> acetyl-CoA + ADP + OAA + Pi  (cytosol)
   Genes: ACLY
   Evidence: PMID 1371749, 7417478

15. MAR04139, EC 1.1.1.37
   H+ + NADH + OAA <-> malate + NAD+  (cytosol)
   Genes: MDH1 or MDH1B
   Evidence: PMID 6625603, 7305925

16. MAR04408, EC 4.2.1.2
   fumarate + H2O <-> malate  (cytosol)
   Genes: FH
   Evidence: PMID 7287666

17. MAR04410, EC 4.2.1.2
   fumarate + H2O <-> malate  (mitochondria)
   Genes: FH
   Evidence: PMID 7287666

18. MAR04141, EC 1.1.1.37
   H+ + NADH + OAA <-> malate + NAD+  (mitochondria)
   Genes: MDH2
   Evidence: PMID 6625603, 7305925

19. MAR04454, EC 4.2.1.3
   citrate <-> isocitrate  (cytosol)
   Genes: ACO1 or IREB2
   Evidence: PMID 15263083, 16511074

20. MAR00710, EC 1.1.1.42
   isocitrate + NADP+ -> AKG + CO2 + NADPH  (cytosol)
   Genes: IDH1 or IDH2
   Evidence: PMID 10521434, 15173171

21. MAR04585, EC 1.1.1.42
   H+ + NADPH + oxalosuccinate <-> isocitrate + NADP+  (cytosol)
   Genes: IDH1 or IDH2
   Evidence: PMID 10521434, 16489927, 9866202

22. MAR04458, EC 4.2.1.3
   cis-aconitate + H2O <-> citrate  (mitochondria)
   Genes: ACO2 or ACO1
   Evidence: PMID 15263083, 16511074

23. MAR04145, EC 2.3.3.1, 2.3.3.3
   citrate + CoA + H+ <-> acetyl-CoA + H2O + OAA  (mitochondria)
   Genes: CS
   Evidence: PMID 12549038

24. MAR04456, EC 4.2.1.3
   citrate <-> isocitrate  (mitochondria)
   Genes: ACO2 or ACO1
   Evidence: PMID 15263083, 16511074

25. MAR03957, EC 1.1.1.41
   isocitrate + NAD+ -> AKG + CO2 + NADH  (mitochondria)
   Genes: IDH3G or IDH3B or IDH3A

26. MAR03958, EC 1.1.1.42
   isocitrate + NADP+ -> AKG + CO2 + NADPH  (mitochondria)
   Genes: IDH1 or IDH2

27. MAR04586, EC 1.1.1.42
   H+ + NADPH + oxalosuccinate <-> isocitrate + NADP+  (mitochondria)
   Genes: IDH1 or IDH2
   Evidence: PMID 10521434, 16489927, 9866202

28. MAR04588, EC 1.1.1.42
   H+ + NADH + oxalosuccinate <-> isocitrate + NAD+  (mitochondria)
   Genes: IDH1 or IDH2
   Evidence: PMID 10521434, 16489927, 18484410, 9866202

29. MAR04589, EC 4.2.1.3
   cis-aconitate + H2O <-> isocitrate  (mitochondria)
   Genes: ACO2 or ACO1
   Evidence: PMID 15263083, 16511074

30. MAR05294, EC 4.1.-.-
   citrate -> acetate + OAA  (mitochondria)
   Genes: CLYBL
   Evidence: PMID 11741334

31. MAR04465, EC 1.1.1.79, 1.1.1.81
   H+ + hydroxypyruvate + NADPH -> glycerate + NADP+  (cytosol)
   Genes: GRHPR
   Evidence: PMID 2689175, 4835376, 8120891, 9463747

32. MAR08781
   ATP + glycerate -> 2-phospho-D-glycerate + ADP + H+  (cytosol)

33. MAR04587, EC 1.1.1.42
   H+ + NADPH + oxalosuccinate <-> isocitrate + NADP+  (peroxisome)
   Genes: IDH1 or IDH2
   Evidence: PMID 10521434, 16489927, 9866202

34. MAR07706, EC 1.1.3.15
   glycolate + O2 -> glyoxalate + H2O2  (peroxisome)
   Genes: HAO1 or HAO2

35. MAR07704, EC 1.1.3.15
   glyoxalate + H2O + O2 -> H+ + H2O2 + oxalate  (peroxisome)
   Genes: HAO1 or HAO2

36. MAR08772, EC 2.7.1.3
   ATP + D-xylulose -> ADP + D-xylulose-1-phosphate + H+  (cytosol)
   Genes: KHK

37. MAR08773, EC 4.1.2.13
   D-xylulose-1-phosphate <-> DHAP + glycolaldehyde  (cytosol)
   Genes: ALDOC or ALDOB or ALDOA or LOC112694756

38. MAR08775, EC 1.2.1.4, 1.2.1.5
   glycolaldehyde + H2O + NAD+ -> glycolate + 2 H+ + NADH  (cytosol)
   Genes: ALDH3B1 or ALDH3A2 or ALDH3A1 or ALDH3B2 or ALDH9A1 or ALDH7A1 or ALDH1A3

39. MAR08774
   H+ + hydroxypyruvate -> CO2 + glycolaldehyde  (cytosol)

40. MAR08777
   H+ + hydroxypyruvate -> CO2 + glycolaldehyde  (mitochondria)

41. MAR08778, EC 1.2.1.3
   glycolaldehyde + H2O + NAD+ -> glycolate + 2 H+ + NADH  (mitochondria)
   Genes: ALDH3A2 or ALDH2 or ALDH1B1 or ALDH9A1 or ALDH7A1

42. MAR08779
   glyoxalate + H+ + NADPH -> glycolate + NADP+  (mitochondria)
   Genes: GRHPR

43. MAR08780, EC 1.1.1.27
   glyoxalate + H2O + NAD+ -> 2 H+ + NADH + oxalate  (cytosol)
   Genes: LDHB or UEVLD or LDHC or LDHAL6A or LDHD or LDHAL6B

44. MAR08782, EC 1.1.1.79, 1.1.1.81
   H+ + hydroxypyruvate + NADH -> glycerate + NAD+  (cytosol)
   Genes: GRHPR

45. Hydroxypyruvate Reductase (NADH), EC 1.1.1.27
   3 H+ + 2 hydroxypyruvate + NADH -> NAD+ + 2 (S)-Glycerate  (cytosol)
   Genes: (LDHB and LDHA) or LDHB or LDHA or LDHC or LDHAL6A or LDHD or LDHAL6B
   Evidence: PMID 14635115, 5635456

46. Malate Dehydrogenase, Peroxisomal
   NAD+ + malate <-> H+ + NADH + OAA  (peroxisome)
   Evidence: PMID 17173541

47. Citrate Lyase, EC 4.1.3.6
   citrate -> acetate + OAA  (cytosol)
   Genes: CLYBL
   Evidence: PMID 11741334

Subsystem: Tricarboxylic acid cycle and glyoxylate/dicarboxylate metabolism